"Glycan degradation, Chitin degradation I (archaea)" in an organism or community that the file does not name
Subsystem of iPfu, Genome-scale metabolic model of Pyrococcus furiosus Strain DSM 3638 (zhanglab/GEM-iPfu), a genome-scale metabolic model of an organism or community that the file does not name. It holds 5 reactions and 3 genes.

1. Chitinase (ChiA) (R01206_zws), EC 3.2.1.14
   3 H2O + Chitin(n=4) → 4 N-Acetyl-D-glucosamine (GlcNAc)  (cytosol)
   Genes: PF1233
   Evidence: PMID 15136574

2. N-Acetyl-D-glucosamine amidohydrolase (R01200), EC 3.5.1.33
   H2O + N-Acetyl-D-glucosamine (GlcNAc) ⇌ Acetate + D-Glucosamine  (cytosol)
   Genes: PF0354
   Evidence: PMID 15136574

3. N,N-diacetylchitobiose acetylhydrolase (R11889), EC 3.5.1.105
   H2O + Chitobiose ⇌ Acetate + N-Acetyl-beta-D-glucosaminyl-(1->4)-D-glucosamine  (cytosol)
   Genes: PF0354
   Evidence: PMID 15136574

4. ADP-dependent glucosamine kinase (GLK) (R12594), EC 2.7.1.147
   ADP + D-Glucosamine → AMP + D-Glucosamine 6-phosphate  (cytosol)
   Genes: PF0312
   Evidence: PMID 12921536, 11856730, 15136574

5. Glycanohydrolase (ChiA) (R02334_zws), EC 3.2.1.14
   H2O + Chitin(n=4) → 2 Chitobiose  (cytosol)
   Genes: PF1233
   Evidence: PMID 15136574

Genes: PF0354, PF1233, PF0312